One subsystem of Mada85 (Talon-Jost/SynCom), a genome-scale metabolic model of an organism or community that the file does not name: 5 reactions and 12 genes.

- Malonyl-CoA + ACP -> CoA + Malonyl-acyl-carrierprotein- in the cytosol. Malonyl-CoA:[acyl-carrier-protein] S-malonyltransferase (EC 2.3.1.86), encoded by gnl_DSMZ_unitig_0_quiver_consensus_1211454_1209952 or gnl_DSMZ_unitig_0_quiver_consensus_1603439_1601883 or gnl_DSMZ_unitig_0_quiver_consensus_1949531_1950379 or gnl_DSMZ_unitig_0_quiver_consensus_230616_232151 or gnl_DSMZ_unitig_0_quiver_consensus_2468407_2469864 or gnl_DSMZ_unitig_0_quiver_consensus_3286444_3284924 or gnl_DSMZ_unitig_0_quiver_consensus_3290006_3288423 or gnl_DSMZ_unitig_0_quiver_consensus_516676_518130 or gnl_DSMZ_unitig_0_quiver_consensus_912853_911351.
- ATP + ACP + Myristic acid -> PPi + H+ + AMP + Myristoyl-ACP in the cytosol. myristate-[acyl-carrier-protein] ligase (EC 6.2.1.20), encoded by gnl_DSMZ_unitig_0_quiver_consensus_1102191_1103885 or gnl_DSMZ_unitig_0_quiver_consensus_1386799_1385009 or gnl_DSMZ_unitig_0_quiver_consensus_3212064_3213656.
- ATP + ACP + ddca -> PPi + H+ + AMP + Dodecanoyl-ACP in the cytosol. laurate-[acyl-carrier-protein] ligase (EC 6.2.1.20), encoded by gnl_DSMZ_unitig_0_quiver_consensus_1102191_1103885 or gnl_DSMZ_unitig_0_quiver_consensus_1386799_1385009 or gnl_DSMZ_unitig_0_quiver_consensus_3212064_3213656.
- ATP + ACP + Decanoate -> PPi + H+ + AMP + Decanoyl-ACP in the cytosol. acyl-[acyl-carrier-protein] synthetase  (n-C10:0) (EC 6.2.1.20), encoded by gnl_DSMZ_unitig_0_quiver_consensus_1102191_1103885 or gnl_DSMZ_unitig_0_quiver_consensus_1386799_1385009 or gnl_DSMZ_unitig_0_quiver_consensus_3212064_3213656.
- ATP + ACP + octanoate -> PPi + H+ + AMP + Octanoyl-ACP in the cytosol. acyl-[acyl-carrier-protein] synthetase  (n-C8:0) (EC 6.2.1.20), encoded by gnl_DSMZ_unitig_0_quiver_consensus_1102191_1103885 or gnl_DSMZ_unitig_0_quiver_consensus_1386799_1385009 or gnl_DSMZ_unitig_0_quiver_consensus_3212064_3213656.

Genes: gnl_DSMZ_unitig_0_quiver_consensus_1211454_1209952, gnl_DSMZ_unitig_0_quiver_consensus_1603439_1601883, gnl_DSMZ_unitig_0_quiver_consensus_1949531_1950379, gnl_DSMZ_unitig_0_quiver_consensus_230616_232151, gnl_DSMZ_unitig_0_quiver_consensus_2468407_2469864, gnl_DSMZ_unitig_0_quiver_consensus_3286444_3284924, gnl_DSMZ_unitig_0_quiver_consensus_3290006_3288423, gnl_DSMZ_unitig_0_quiver_consensus_516676_518130, gnl_DSMZ_unitig_0_quiver_consensus_912853_911351, gnl_DSMZ_unitig_0_quiver_consensus_1102191_1103885, gnl_DSMZ_unitig_0_quiver_consensus_1386799_1385009, gnl_DSMZ_unitig_0_quiver_consensus_3212064_3213656

Subsystem: mycobactin biosynthesis